# De Novo Triacylglycerol Biosynthesis TG(22:1(13Z)/18:3(6Z,9Z,12Z)/18:4(6Z,9Z,12Z,15Z)) (SMP0023632, PW024507)

Organism: Homo sapiens
Category: Metabolic

## Description
A triglyceride (TG, triacylglycerol, TAG, or triacylglyceride) is an ester derived from glycerol and three fatty acids. Triglycerides are the main constituents of body fat in humans and other animals, as well as vegetable fat. They are also present in the blood to enable the bidirectional transference of adipose fat and blood glucose from the liver, and are a major component of human skin oils. (Wikipedia) De novo biosynthesis of triglycerides is also known as the phosphatidic acid pathway, and it is mainly associated with the liver and adipose tissue. All membrane-localized enzymes are coloured dark green in the image. First, dihydroxyacetone phosphate (or glycerone phosphate) from glycolysis is used by the cytosolic enzyme glycerol-3-phosphate dehydrogenase [NAD(+)] to synthesize sn-glycerol 3-phosphate. Second, the mitochondrial outer membrane enzyme glycerol-3-phosphate acyltransferase esterifies an acyl-group to the sn-1 position of sn-glycerol 3-phosphate to form 1-acyl-sn-glycerol 3-phosphate (lysophosphatidic acid or LPA). The next three steps are localized to the endoplasmic reticulum membrane. The enzyme 1-acyl-sn-glycerol-3-phosphate acyltransferase converts LPA into phosphatidic acid (1,2-diacyl-sn-glycerol 3-phosphate) by esterifying an acyl-group to the sn-2 position of the glycerol backbone. Next, magnesium-dependent phosphatidate phosphatase catalyzes the conversion of phosphatidic acid into diacylglycerol. Last, the enzyme diacylglycerol O-acyltransferase synthesizes triacylglycerol from diacylglycerol and a fatty acyl-CoA.

## Proteins
Glycerol-3-phosphate acyltransferase 1, mitochondrial (GPAM, Q9HCL2); Glycerol-3-phosphate dehydrogenase [NAD(+)], cytoplasmic (GPD1, P21695); 1-acyl-sn-glycerol-3-phosphate acyltransferase alpha (AGPAT1, Q99943); Diacylglycerol O-acyltransferase 1 (DGAT1, O75907); Phosphatidate phosphatase LPIN1 (LPIN1, Q14693)

## Metabolites
Coenzyme A; DG(22:1(13Z)/18:3(6Z,9Z,12Z)/0:0); Dihydroxyacetone phosphate; Erucoyl-CoA; Glycerol 3-phosphate; Hydrogen Ion; LPA(22:1(13Z)/0:0); NAD; NADH; PA(22:1(13Z)/18:3(6Z,9Z,12Z)); Phosphate; Stearidonoyl-CoA; TG(22:1(13Z)/18:3(6Z,9Z,12Z)/18:4(6Z,9Z,12Z,15Z)); Water; gamma-Linolenoyl-CoA

## Reactions and transport
1. NADH + Dihydroxyacetone phosphate + Hydrogen Ion => NAD + Glycerol 3-phosphate; catalysed by Glycerol-3-phosphate dehydrogenase [NAD(+)], cytoplasmic (GPD1)
2. Glycerol 3-phosphate + Erucoyl-CoA => Coenzyme A + LPA(22:1(13Z)/0:0); catalysed by Glycerol-3-phosphate acyltransferase 1, mitochondrial (GPAM)
3. LPA(22:1(13Z)/0:0) + gamma-Linolenoyl-CoA => Coenzyme A + PA(22:1(13Z)/18:3(6Z,9Z,12Z)); catalysed by 1-acyl-sn-glycerol-3-phosphate acyltransferase alpha (AGPAT1)
4. Water + PA(22:1(13Z)/18:3(6Z,9Z,12Z)) => DG(22:1(13Z)/18:3(6Z,9Z,12Z)/0:0) + Phosphate; catalysed by Phosphatidate phosphatase LPIN1 (LPIN1)
5. DG(22:1(13Z)/18:3(6Z,9Z,12Z)/0:0) + Stearidonoyl-CoA => Coenzyme A + TG(22:1(13Z)/18:3(6Z,9Z,12Z)/18:4(6Z,9Z,12Z,15Z)); catalysed by Diacylglycerol O-acyltransferase 1 (DGAT1)

## Linked pathways
Glycolysis via Dihydroxyacetone phosphate

## References
PMID 18238778, PMID 21873652, PMID 16214399, PMID 8944226, PMID 24549054, PMID 7772607, PMID 14702039, PMID 17974005